Pathway: 2-Oxocarboxylic acid metabolism - Aristaeella hokkaidonensis
KEGG pathway ahc01210
Organism: Aristaeella hokkaidonensis (Prokaryotes > Bacteria > Clostridia > Aristaeella)
The steps and any description are KEGG's general ones. This genome's genes are matched to them by orthology.
Only part of this genome's gene assignments is listed here.
Class: Pathway map

2-Oxocarboxylic acids, also called 2-oxo acids and alpha-keto acids, are the most elementary set of metabolites that includes pyruvate (2-oxopropanoate), 2-oxobutanoate, oxaloacetate (2-oxosuccinate) and 2-oxoglutarate. This diagram illustrates the architecture of chain extension and modification reaction modules for 2-oxocarboxylic acids. The chain extension module RM001 is a tricarboxylic pathway where acetyl-CoA derived carbon is used to extend the chain length by one. The chain modification modules RM002 (including RM032) and RM033, together with a reductive amination step (RC00006 or RC00036), generate basic and branched-chain amino acids, respectively. The modification module RM030 is used in the biosynthesis of glucosinolates, a class of plant secondary metabolites, for conversion to oxime followed by addition of thio-glucose moiety. Furthermore, the chain extension from 2-oxoadipate to 2-oxosuberate is followed by coenzyme B biosynthesis in methonogenic archaea.

[Citrate cycle, first carbon oxidation, oxaloacetate => 2-oxoglutarate (module M00010, complete in this genome)]
1) Oxaloacetate + Acetyl-CoA => Citrate. Citrate + CoA <=> Acetyl-CoA + H2O + Oxaloacetate (R00351, EC 2.3.3.3). Catalysed by citrate (Re)-synthase: JYE49_10255.
2) Citrate => Isocitrate. Citrate <=> cis-Aconitate + H2O (R01325, EC 4.2.1.3). Catalysed by aconitate hydratase: JYE49_14120. Then: Isocitrate <=> cis-Aconitate + H2O (R01900, EC 4.2.1.3). Catalysed by aconitate hydratase: JYE49_14120. Alternatively: Citrate <=> Isocitrate (R01324, EC 4.2.1.3). Catalysed by aconitate hydratase: JYE49_14120.
3) Isocitrate => 2-Oxoglutarate. Isocitrate + NADP+ <=> Oxalosuccinate + NADPH + H+ (R01899, EC 1.1.1.42). Catalysed by isocitrate dehydrogenase: JYE49_03195. Then: Oxalosuccinate <=> 2-Oxoglutarate + CO2 (R00268, EC 1.1.1.42). Catalysed by isocitrate dehydrogenase: JYE49_03195. Alternatively: Isocitrate + NADP+ <=> 2-Oxoglutarate + CO2 + NADPH + H+ (R00267, EC 1.1.1.42). Catalysed by isocitrate dehydrogenase: JYE49_03195.

[Ornithine biosynthesis, glutamate => ornithine (module M00028, complete in this genome)]
1) L-Glutamate => N-Acetyl-L-glutamate. Acetyl-CoA + L-Glutamate <=> CoA + N-Acetyl-L-glutamate (R00259, EC 2.3.1.1). Catalysed by glutamate N-acetyltransferase / amino-acid N-acetyltransferase: argJ (JYE49_07035); N-acetylglutamate synthase: JYE49_07030.
2) N-Acetyl-L-glutamate => N-Acetyl-L-glutamate 5-phosphate. ATP + N-Acetyl-L-glutamate <=> ADP + N-Acetyl-L-glutamate 5-phosphate (R02649, EC 2.7.2.8). Catalysed by acetylglutamate kinase: argB (JYE49_07040).
3) N-Acetyl-L-glutamate 5-phosphate => N-Acetyl-L-glutamate 5-semialdehyde. N-Acetyl-L-glutamate 5-semialdehyde + Orthophosphate + NADP+ <=> N-Acetyl-L-glutamate 5-phosphate + NADPH + H+ (R03443, EC 1.2.1.38). Catalysed by N-acetyl-gamma-glutamyl-phosphate reductase: argC (JYE49_07025).
4) N-Acetyl-L-glutamate 5-semialdehyde => N-Acetylornithine. N-Acetylornithine + 2-Oxoglutarate <=> N-Acetyl-L-glutamate 5-semialdehyde + L-Glutamate (R02283, EC 2.6.1.11). Catalysed by acetylornithine/N-succinyldiaminopimelate aminotransferase: JYE49_07045.
5) N-Acetylornithine => L-Ornithine. N-Acetylornithine + L-Glutamate <=> L-Ornithine + N-Acetyl-L-glutamate (R02282, EC 2.3.1.35). Catalysed by glutamate N-acetyltransferase / amino-acid N-acetyltransferase: argJ.

[Further reactions]
(R)-2-Hydroxybutane-1,2,4-tricarboxylate => (Z)-But-1-ene-1,2,4-tricarboxylate. (R)-2-Hydroxybutane-1,2,4-tricarboxylate <=> (Z)-But-1-ene-1,2,4-tricarboxylate + H2O (R03444, EC 4.2.1.114). Catalysed by methanogen homoaconitase small subunit: JYE49_11640.
(Z)-But-1-ene-1,2,4-tricarboxylate => Homoisocitrate. Homoisocitrate <=> (Z)-But-1-ene-1,2,4-tricarboxylate + H2O (R04371, EC 4.2.1.114). Catalysed by methanogen homoaconitase small subunit: JYE49_11640.
(R)-2-Hydroxybutane-1,2,4-tricarboxylate <=> Homoisocitrate (R09720, EC 4.2.1.114). Catalysed by methanogen homoaconitase small subunit: JYE49_11640.
(R)-(Homo)2-citrate => cis-(Homo)2-aconitate. (R)-(Homo)2-citrate <=> cis-(Homo)2-aconitate + H2O (R10392, EC 4.2.1.114). Catalysed by methanogen homoaconitase small subunit: JYE49_11640.
cis-(Homo)2-aconitate => (-)-threo-Iso(homo)2-citrate. cis-(Homo)2-aconitate + H2O <=> (-)-threo-Iso(homo)2-citrate (R10393, EC 4.2.1.114). Catalysed by methanogen homoaconitase small subunit: JYE49_11640.
(R)-(Homo)2-citrate <=> (-)-threo-Iso(homo)2-citrate (R10391, EC 4.2.1.114). Catalysed by methanogen homoaconitase small subunit: JYE49_11640.
(R)-(Homo)3-citrate => cis-(Homo)3-aconitate. (R)-(Homo)3-citrate <=> cis-(Homo)3-aconitate + H2O (R10395, EC 4.2.1.114). Catalysed by methanogen homoaconitase small subunit: JYE49_11640.
cis-(Homo)3-aconitate => (-)-threo-Iso(homo)3-citrate. cis-(Homo)3-aconitate + H2O <=> (-)-threo-Iso(homo)3-citrate (R10396, EC 4.2.1.114). Catalysed by methanogen homoaconitase small subunit: JYE49_11640.
(R)-(Homo)3-citrate <=> (-)-threo-Iso(homo)3-citrate (R10394, EC 4.2.1.114). Catalysed by methanogen homoaconitase small subunit: JYE49_11640.
Pyruvate => (S)-2-Acetolactate. (S)-2-Acetolactate + CO2 <=> 2 Pyruvate (R00226, EC 2.2.1.6). Catalysed by acetolactate synthase I/II/III large subunit: JYE49_00775.
3-Methyl-2-oxobutanoic acid <=> L-Valine. L-Valine + 2-Oxoglutarate <=> 3-Methyl-2-oxobutanoic acid + L-Glutamate (R01214, EC 2.6.1.42). Catalysed by branched-chain amino acid aminotransferase: JYE49_03460.
2-Oxobutanoate => (S)-2-Aceto-2-hydroxybutanoate. Pyruvate + 2-Oxobutanoate <=> (S)-2-Aceto-2-hydroxybutanoate + CO2 (R08648, EC 2.2.1.6). Catalysed by acetolactate synthase I/II/III large subunit: JYE49_00775.
(S)-3-Methyl-2-oxopentanoic acid <=> L-Isoleucine. L-Isoleucine + 2-Oxoglutarate <=> (S)-3-Methyl-2-oxopentanoic acid + L-Glutamate (R02199, EC 2.6.1.42). Catalysed by branched-chain amino acid aminotransferase: JYE49_03460.
(R)-2-Methylmalate => 2-Methylmaleate. (R)-2-Methylmalate <=> 2-Methylmaleate + H2O (R03896, EC 4.2.1.35). Catalysed by 3-isopropylmalate/(R)-2-methylmalate dehydratase large subunit: JYE49_11635.
2-Methylmaleate => D-erythro-3-Methylmalate. 2-Methylmaleate + H2O <=> D-erythro-3-Methylmalate (R03898, EC 4.2.1.35). Catalysed by 3-isopropylmalate/(R)-2-methylmalate dehydratase large subunit: JYE49_11635.
3-Methyl-2-oxobutanoic acid + Acetyl-CoA => alpha-Isopropylmalate. alpha-Isopropylmalate + CoA <=> Acetyl-CoA + 3-Methyl-2-oxobutanoic acid + H2O (R01213, EC 2.3.3.13). Catalysed by 2-isopropylmalate synthase: JYE49_04650.
alpha-Isopropylmalate => 2-Isopropylmaleate. alpha-Isopropylmalate <=> 2-Isopropylmaleate + H2O (R03968, EC 4.2.1.33). Catalysed by 3-isopropylmalate/(R)-2-methylmalate dehydratase large subunit: JYE49_11635.
2-Isopropylmaleate => (2R,3S)-3-Isopropylmalate. (2R,3S)-3-Isopropylmalate <=> 2-Isopropylmaleate + H2O (R04001, EC 4.2.1.33). Catalysed by 3-isopropylmalate/(R)-2-methylmalate dehydratase large subunit: JYE49_11635.
L-Aspartate => 4-Phospho-L-aspartate. ATP + L-Aspartate <=> ADP + 4-Phospho-L-aspartate (R00480, EC 2.7.2.4). Catalysed by aspartate kinase: JYE49_12935.
4-Phospho-L-aspartate => L-Aspartate 4-semialdehyde. L-Aspartate 4-semialdehyde + Orthophosphate + NADP+ <=> 4-Phospho-L-aspartate + NADPH + H+ (R02291, EC 1.2.1.11). Catalysed by aspartate-semialdehyde dehydrogenase: asd (JYE49_03270).
2-Oxoglutarate => Succinyl-CoA. 2 Reduced ferredoxin + Succinyl-CoA + CO2 + 2 H+ <=> 2 Oxidized ferredoxin + 2-Oxoglutarate + CoA (R01197, EC 1.2.7.11, 1.2.7.3). Catalysed by 2-oxoglutarate/2-oxoacid ferredoxin oxidoreductase subunit alpha: JYE49_01265; 2-oxoglutarate/2-oxoacid ferredoxin oxidoreductase subunit beta: JYE49_01270; 2-oxoglutarate ferredoxin oxidoreductase subunit delta: JYE49_01260; 2-oxoglutarate ferredoxin oxidoreductase subunit gamma: JYE49_01275.
Pyruvate => Acetyl-CoA. 2 Reduced ferredoxin + Acetyl-CoA + CO2 + 2 H+ <=> 2 Oxidized ferredoxin + Pyruvate + CoA (R01196, EC 1.2.7.1, 1.2.7.11). Catalysed by pyruvate ferredoxin oxidoreductase alpha subunit: porA (JYE49_00840); pyruvate ferredoxin oxidoreductase beta subunit: JYE49_00835; pyruvate ferredoxin oxidoreductase delta subunit: JYE49_00845; pyruvate ferredoxin oxidoreductase gamma subunit: JYE49_00850; 2-oxoglutarate/2-oxoacid ferredoxin oxidoreductase subunit alpha: JYE49_01265; 2-oxoglutarate/2-oxoacid ferredoxin oxidoreductase subunit beta: JYE49_01270; pyruvate-ferredoxin/flavodoxin oxidoreductase: nifJ (JYE49_10405).
Pyruvate => Acetyl-CoA. Pyruvate + CoA + Oxidized flavodoxin <=> Acetyl-CoA + CO2 + Reduced flavodoxin (R10866, EC 1.2.8.1). Catalysed by pyruvate-ferredoxin/flavodoxin oxidoreductase: nifJ.
2-Oxobutanoate => Propanoyl-CoA. 2 Oxidized ferredoxin + 2-Oxobutanoate + CoA <=> 2 Reduced ferredoxin + Propanoyl-CoA + CO2 + 2 H+ (R01199, EC 1.2.7.1). Catalysed by pyruvate ferredoxin oxidoreductase alpha subunit: porA; pyruvate ferredoxin oxidoreductase beta subunit: JYE49_00835; pyruvate ferredoxin oxidoreductase delta subunit: JYE49_00845; pyruvate ferredoxin oxidoreductase gamma subunit: JYE49_00850.
2-Oxobutanoate <=> (S)-2-Aminobutanoate. (S)-2-Aminobutanoate + 2-Oxoglutarate <=> 2-Oxobutanoate + L-Glutamate (R10991, EC 2.6.1.42). Catalysed by branched-chain amino acid aminotransferase: JYE49_03460.
alpha-Isopropylmalate => (2R,3S)-3-Isopropylmalate. (2R,3S)-3-Isopropylmalate <=> alpha-Isopropylmalate (R10170, EC 4.2.1.33). Catalysed by 3-isopropylmalate/(R)-2-methylmalate dehydratase large subunit: JYE49_11635.
4-Methyl-2-oxopentanoate <=> L-Leucine. L-Leucine + 2-Oxoglutarate <=> 4-Methyl-2-oxopentanoate + L-Glutamate (R01090, EC 2.6.1.42). Catalysed by branched-chain amino acid aminotransferase: JYE49_03460.
2-(2'-Methylthio)ethylmalic acid <=> 3-(2'-Methylthio)ethylmalic acid (R08620, EC 4.2.1.170). Catalysed by 3-isopropylmalate/(R)-2-methylmalate dehydratase large subunit: JYE49_11635.
Links 2-Oxo-5-methylthiopentanoic acid and Homomethionine. 2-Oxo-5-methylthiopentanoic acid + L-Amino acid <=> Homomethionine + 2-Oxo acid (R08622, EC 2.6.1.-). Catalysed by branched-chain amino acid aminotransferase: JYE49_03460.
2-(3'-Methylthio)propylmalic acid <=> 3-(3'-Methylthio)propylmalic acid (R08624, EC 4.2.1.170). Catalysed by 3-isopropylmalate/(R)-2-methylmalate dehydratase large subunit: JYE49_11635.
Links 2-Oxo-6-methylthiohexanoic acid and Dihomomethionine. 2-Oxo-6-methylthiohexanoic acid + L-Amino acid <=> Dihomomethionine + 2-Oxo acid (R08626, EC 2.6.1.-). Catalysed by branched-chain amino acid aminotransferase: JYE49_03460.
2-(4'-Methylthio)butylmalic acid <=> 3-(4'-Methylthio)butylmalic acid (R08628, EC 4.2.1.170). Catalysed by 3-isopropylmalate/(R)-2-methylmalate dehydratase large subunit: JYE49_11635.
2-(5'-Methylthio)pentylmalic acid <=> 3-(5'-Methylthio)pentylmalic acid (R08634, EC 4.2.1.170). Catalysed by 3-isopropylmalate/(R)-2-methylmalate dehydratase large subunit: JYE49_11635.
2-(6'-Methylthio)hexylmalic acid <=> 3-(6'-Methylthio)hexylmalic acid (R08641, EC 4.2.1.170). Catalysed by 3-isopropylmalate/(R)-2-methylmalate dehydratase large subunit: JYE49_11635.
2-(7'-Methylthio)heptylmalic acid <=> 3-(7'-Methylthio)heptylmalic acid (R08645, EC 4.2.1.170). Catalysed by 3-isopropylmalate/(R)-2-methylmalate dehydratase large subunit: JYE49_11635.

[Modules complete in this genome]
Ornithine biosynthesis, glutamate => ornithine (M00028)
Citrate cycle, first carbon oxidation, oxaloacetate => 2-oxoglutarate (M00010)
Pyruvate oxidation, pyruvate => acetyl-CoA (M00307)

[Related pathways]
Citrate cycle (TCA cycle); Arginine biosynthesis; Alanine, aspartate and glutamate metabolism; Glycine, serine and threonine metabolism; Cysteine and methionine metabolism; Valine, leucine and isoleucine biosynthesis; Lysine biosynthesis; Pyruvate metabolism; Propanoate metabolism; Methane metabolism
